One carbon pool by folate in Parabacteroides johnsonii
Subsystem of 387661.0 (lanl/friendlyNets), a genome-scale metabolic model of Parabacteroides johnsonii. It holds 10 reactions and 8 genes.
The model file names no subsystems; reactions are grouped by the subsystem or pathway that their identifiers have in BiGG, VMH, KEGG or MetaCyc, so a group may be only a fragment of its pathway.

- NADP + 5-Methyltetrahydrofolate <-> NADPH + 5-10-Methylenetetrahydrofolate + H+ in the cytosol. 5-methyltetrahydrofolate:NADP+ oxidoreductase (EC 1.5.1.20), encoded by UEA92248.1.
- NADP + 5-10-Methylenetetrahydrofolate <-> 5-10-Methenyltetrahydrofolate + NADPH in the cytosol. 5,10-methylenetetrahydrofolate:NADP+ oxidoreductase (EC 1.5.1.5), encoded by UEA91319.1.
- H2O + 5-10-Methenyltetrahydrofolate <-> H+ + 10-Formyltetrahydrofolate in the cytosol. 5,10-Methenyltetrahydrofolate 5-hydrolase(decyclizing) (EC 3.5.4.9), encoded by UEA91319.1.
- NH3 + 5-10-Methenyltetrahydrofolate -> 5-Formiminotetrahydrofolate + 2 H+ in the cytosol. 5-Formiminotetrahydrofolate ammonia-lyase (cyclizing) (EC 4.3.1.4), encoded by UEA90682.1.
- N-Formyl-GAR + 2 H+ + Tetrahydrofolate <-> GAR + H2O + 5-10-Methenyltetrahydrofolate in the cytosol. rxn03005 (EC 2.1.2.2), encoded by UEA90277.1.
- H2O + 5-10-Methenyltetrahydrofolate <-> H+ + 5-Formyltetrahydrofolate in the cytosol. S-Aminomethyldihydrolipoylprotein:(6S)-tetrahydrofolate aminomethyltransferase (ammonia-forming) (EC 2.1.2.10), encoded by UEA92058.1.
- 5-Formyltetrahydrofolate + ATP -> ADP + Phosphate + 5-10-Methenyltetrahydrofolate in the cytosol. 5-Formyltetrahydrofolate cyclo-ligase (ADP-forming) (EC 6.3.3.2), encoded by UEA91289.1.
- ATP + Formate + Tetrahydrofolate -> ADP + Phosphate + 10-Formyltetrahydrofolate in the cytosol. Formate:tetrahydrofolate ligase (ADP-forming) (EC 6.3.4.3), encoded by UEA91904.1.
- NADP + Tetrahydrofolate <-> NADPH + H+ + Dihydrofolate in the cytosol. 5,6,7,8-Tetrahydrofolate:NADP+ oxidoreductase (EC 1.5.1.3), encoded by UEA90768.1.
- Dihydrofolate + NADP <-> Folate + NADPH + H+ in the cytosol. Dihydrofolate:NADP+ oxidoreductase (EC 1.5.1.3), encoded by UEA90768.1.